Valine, leucine and isoleucine degradation in Rhizobium tropici CIAT 899
Subsystem of KBase model GCF_000330885.1, a genome-scale metabolic model of Rhizobium tropici CIAT 899. It holds 25 reactions and 27 genes.
The model file names no subsystems; reactions are grouped by the subsystem or pathway that their identifiers have in BiGG, VMH, KEGG or MetaCyc, so a group may be only a fragment of its pathway.

1. Propanoyl-CoA:carbon-dioxide ligase (ADP-forming) (rxn01355_c0), EC 6.4.1.3
   ATP + Propionyl-CoA + H2CO3 -> ADP + Phosphate + H+ + D-methylmalonyl-CoA  (cytosol)
   Genes: RTCIAT899_RS09445

2. Methylmalonyl-CoA epimerase (rxn01996_c0), EC 5.1.99.1
   L-methylmalonyl-CoA <-> D-methylmalonyl-CoA  (cytosol)
   Genes: RTCIAT899_RS06920

3. (2S,3S)-3-hydroxy-2-methylbutanoyl-CoA:NAD+ oxidoreductase (rxn02933_c0), EC 1.1.1.178, 1.1.1.35
   NAD + 2-methyl-3-hydroxy-butyryl-CoA <-> NADH + H+ + 2-Methylacetoacetyl-CoA  (cytosol)
   Genes: RTCIAT899_RS03045 and RTCIAT899_RS26785 and RTCIAT899_RS14170

4. acetyl-CoA:propanoyl-CoA 2-C-acetyltransferase (rxn00676_c0), EC 2.3.1.16, 2.3.1.9
   Acetyl-CoA + Propionyl-CoA <-> CoA + 2-Methylacetoacetyl-CoA  (cytosol)
   Genes: RTCIAT899_RS22675 and RTCIAT899_RS17465 and RTCIAT899_RS03040

5. 2-methylpropanoyl-CoA:enzyme N6-(dihydrolipoyl)lysine S-(2-methylpropanoyl)transferase (rxn01925_c0), EC 2.3.1.168
   Dihydrolipoamide + Isobutyryl-CoA <-> CoA + S-(2-Methylpropionyl)-dihydrolipoamide  (cytosol)
   Genes: RTCIAT899_RS24505

6. rxn07431 (rxn07431_c0), EC 1.2.4.4
   Lipoamide + 2-Methyl-1-hydroxypropyl-TPP <-> TPP + S-(2-Methylpropionyl)-dihydrolipoamide  (cytosol)
   Genes: RTCIAT899_RS24510

7. rxn07434 (rxn07434_c0), EC 1.2.4.4
   TPP + H+ + 3MOP -> CO2 + 2-Methyl-1-hydroxybutyl-TPP  (cytosol)
   Genes: RTCIAT899_RS24510

8. rxn07435 (rxn07435_c0), EC 1.2.4.4
   Lipoamide + 2-Methyl-1-hydroxybutyl-TPP <-> TPP + S-(2-Methylbutanoyl)-dihydrolipoamide-E  (cytosol)
   Genes: RTCIAT899_RS24510

9. rxn07433 (rxn07433_c0), EC 1.2.4.4
   Lipoamide + 3-Methyl-1-hydroxybutyl-TPP <-> TPP + S-(3-Methylbutanoyl)-dihydrolipoamide-E  (cytosol)
   Genes: RTCIAT899_RS24510

10. rxn07430 (rxn07430_c0), EC 1.2.4.4
   TPP + H+ + 3-Methyl-2-oxobutanoate -> CO2 + 2-Methyl-1-hydroxypropyl-TPP  (cytosol)
   Genes: RTCIAT899_RS24510

11. rxn07432 (rxn07432_c0), EC 1.2.4.4
   TPP + H+ + 4MOP <-> CO2 + 3-Methyl-1-hydroxybutyl-TPP  (cytosol)
   Genes: RTCIAT899_RS24510

12. 3-methylbutanoyl-CoA:enzyme N6-(dihydrolipoyl)lysine S-(3-methylbutanoyl)transferase (rxn06586_c0), EC 2.3.1.168
   Dihydrolipoamide + Isovaleryl-CoA <-> CoA + S-(3-Methylbutanoyl)-dihydrolipoamide-E  (cytosol)
   Genes: RTCIAT899_RS24505

13. (S)-2-methylbutanoyl-CoA:enzyme N6-(dihydrolipoyl)lysine S-(2-methylbutanoyl)transferase (rxn06335_c0), EC 2.3.1.168
   Dihydrolipoamide + 2-Methylbutyryl-CoA <-> CoA + S-(2-Methylbutanoyl)-dihydrolipoamide-E  (cytosol)
   Genes: RTCIAT899_RS24505

14. (S)-3-Hydroxy-3-methylglutaryl-CoA hydro-lyase (trans-3-methylglutaconyl-CoA-forming) (rxn01504_c0), EC 4.2.1.18
   HMG-CoA <-> H2O + 3-Methylglutaconyl-CoA  (cytosol)
   Genes: RTCIAT899_RS05035

15. 3-Methylcrotonoyl-CoA:carbon-dioxide ligase (ADP-forming) (rxn02889_c0), EC 6.4.1.4
   ATP + H2CO3 + Dimethylacryloyl-CoA <-> ADP + Phosphate + H+ + 3-Methylglutaconyl-CoA  (cytosol)
   Genes: RTCIAT899_RS05025 or RTCIAT899_RS05015

16. L-Isoleucine:2-oxoglutarate aminotransferase (rxn01575_c0), EC 2.6.1.42
   2-Oxoglutarate + L-Isoleucine <-> L-Glutamate + 3MOP  (cytosol)
   Genes: RTCIAT899_RS14875 and RTCIAT899_RS05135

17. L-Valine:2-oxoglutarate aminotransferase (rxn00903_c0), EC 2.6.1.42, 2.6.1.6
   2-Oxoglutarate + L-Valine <-> L-Glutamate + 3-Methyl-2-oxobutanoate  (cytosol)
   Genes: RTCIAT899_RS14875 and RTCIAT899_RS05135

18. L-Leucine:2-oxoglutarate aminotransferase (rxn00806_c0), EC 2.6.1.42, 2.6.1.6, 2.6.1.67
   2-Oxoglutarate + L-Leucine <-> L-Glutamate + 4MOP  (cytosol)
   Genes: RTCIAT899_RS14875 and RTCIAT899_RS05135

19. (S)-3-Hydroxyisobutyryl-CoA hydro-lyase (rxn02949_c0), EC 4.2.1.17
   H2O + Methacrylyl-CoA <-> (S)-3-Hydroxyisobutyryl-CoA  (cytosol)
   Genes: RTCIAT899_RS04350 and RTCIAT899_RS14145 and RTCIAT899_RS02190 and RTCIAT899_RS14170 and RTCIAT899_RS08350

20. (S)-3-Hydroxyisobutyryl-CoA hydrolase (rxn03433_c0), EC 3.1.2.4
   H2O + (S)-3-Hydroxyisobutyryl-CoA -> CoA + H+ + 3-Hydroxyisobutyrate  (cytosol)
   Genes: RTCIAT899_RS03115

21. (2S,3S)-3-Hydroxy-2-methylbutanoyl-CoA hydro-liase (rxn02934_c0), EC 4.2.1.17
   2-methyl-3-hydroxy-butyryl-CoA <-> H2O + Tiglyl-CoA  (cytosol)
   Genes: (RTCIAT899_RS04350 and RTCIAT899_RS14145 and RTCIAT899_RS02190 and RTCIAT899_RS14170 and RTCIAT899_RS08350) or RTCIAT899_RS03045

22. Branched-chain acyl-CoA dehydrogenase (rxn02270_c0), EC 1.3.99.12
   FADH2 + Tiglyl-CoA -> FAD + H+ + 2-Methylbutyryl-CoA  (cytosol)
   Genes: RTCIAT899_RS28190

23. 3-Methylbutanoyl-CoA:(acceptor) 2,3-oxidoreductase (rxn02866_c0), EC 1.3.8.4, 1.3.99.10, 1.3.99.3
   FADH2 + Dimethylacryloyl-CoA -> FAD + H+ + Isovaleryl-CoA  (cytosol)
   Genes: RTCIAT899_RS05010

24. L-Alanine:3-oxopropanoate aminotransferase (rxn02925_c0), EC 2.6.1.18
   L-Alanine + 3-Oxo-2-methylpropanoate <-> Pyruvate + L-3-Amino-isobutyrate  (cytosol)
   Genes: RTCIAT899_RS12900 and RTCIAT899_RS25960 and RTCIAT899_RS05560 and RTCIAT899_RS25955

25. (R)-Methylmalonyl-CoA CoA-carbonylmutase (rxn00602_c0), EC 5.4.99.2
   L-methylmalonyl-CoA <-> Succinyl-CoA  (cytosol)
   Genes: RTCIAT899_RS05065